Cardiolipin Biosynthesis CL(20:5(5Z,8Z,11Z,14Z,17Z)/14:0/20:4(5Z,8Z,11Z,14Z)/18:2(9Z,12Z)) (SMP0673034)

Organism: Rattus norvegicus
Category: Metabolite Pathway / Metabolic

Description
Cardiolipin (CL) is an important component of the inner mitochondrial membrane where it constitutes about 20% of the total lipid composition. It is essential for the optimal function of numerous enzymes that are involved in mitochondrial energy metabolism (Wikipedia). Cardiolipin biosynthesis occurs mainly in the mitochondria, but there also exists an alternative synthesis route for CDP-diacylglycerol that takes place in the endoplasmic reticulum. This second route may supplement this pathway. All membrane-localized enzymes are coloured dark green in the image. First, dihydroxyacetone phosphate (or glycerone phosphate) from glycolysis is used by the cytosolic enzyme glycerol-3-phosphate dehydrogenase [NAD(+)] to synthesize sn-glycerol 3-phosphate. Second, the mitochondrial outer membrane enzyme glycerol-3-phosphate acyltransferase esterifies an acyl-group to the sn-1 position of sn-glycerol 3-phosphate to form 1-acyl-sn-glycerol 3-phosphate (lysophosphatidic acid or LPA). Third, the enzyme 1-acyl-sn-glycerol-3-phosphate acyltransferase converts LPA into phosphatidic acid (PA or 1,2-diacyl-sn-glycerol 3-phosphate) by esterifying an acyl-group to the sn-2 position of the glycerol backbone. PA is then transferred to the inner mitochondrial membrane to continue cardiolipin synthesis. Fourth, magnesium-dependent phosphatidate cytidylyltransferase catalyzes the conversion of PA into CDP-diacylglycerol. Fifth, CDP-diacylglycerol--glycerol-3-phosphate 3-phosphatidyltransferase synthesizes phosphatidylglycerophosphate (PGP). Sixth, phosphatidylglycerophosphatase and protein-tyrosine phosphatase dephosphorylates PGP to form phosphatidylglycerol (PG). Last, cardiolipin synthase catalyzes the synthesis of cardiolipin by transferring a phosphatidyl group from a second CDP-diacylglycerol to PG. It requires a divalent metal cation cofactor.

References
PMID 15057822, PMID 22673903, PMID 15489334, PMID 15632090